Pathway: Ribosome - Francisella tularensis subsp. holarctica VT68
KEGG pathway ftv03010
Organism: Francisella tularensis subsp. holarctica VT68 (Prokaryotes > Bacteria > other Gammaproteobacteria > Francisella)
Genes are placed on KEGG's reference pathway by orthology. The organism may not use every step.
Class: Genetic Information Processing > Translation

Genes:
rpsA (CH67_184): ribosomal protein S1 [K02945]
rpsB (CH67_502): ribosomal protein S2 [K02967]
rpsC (CH67_520): ribosomal protein S3 [K02982]
rpsD (CH67_538): ribosomal protein S4 [K02986]
rpsE (CH67_531): ribosomal protein S5 [K02988]
rpsF (CH67_1366): ribosomal protein S6 [K02990]
rpsG (CH67_511): ribosomal protein S7 [K02992]
CH67_528: ribosomal S8 family protein [K02994]
CH67_1552: ribosomal S9/S16 family protein [K02996]
rpsJ (CH67_513): ribosomal protein S10 [K02946]
rpsK (CH67_537): 30S ribosomal protein S11 [K02948]
rpsL (CH67_510): ribosomal protein S12 [K02950]
rpsM (CH67_536): 30S ribosomal protein S13 [K02952]
CH67_527: ribosomal S14p/S29e family protein [K02954]
rpsO (CH67_1936): ribosomal protein S15 [K02956]
rpsP (CH67_2152): ribosomal protein S16 [K02959]
rpsQ (CH67_523): 30S ribosomal protein S17 [K02961]
rpsR (CH67_1367): ribosomal protein S18 [K02963]
rpsS (CH67_518): ribosomal protein S19 [K02965]
rpsT (CH67_326): ribosomal protein S20 [K02968]
rpsU (CH67_756): ribosomal protein S21 [K02970]
rpsU (CH67_1393): ribosomal protein S21 [K02970]
rpsU (CH67_1742): ribosomal protein S21 [K02970]
rplA (CH67_7): ribosomal protein L1 [K02863]
rplB (CH67_517): ribosomal protein L2 [K02886]
rplC (CH67_514): 50S ribosomal protein L3 [K02906]
rplD (CH67_515): 50S ribosomal protein L4 [K02926]
CH67_526: ribosomal L5 family protein [K02931]
rplF (CH67_529): ribosomal protein L6 [K02933]
rplL (CH67_5): ribosomal protein L7/L12 [K02935]
rplI (CH67_1368): ribosomal protein L9 [K02939]
CH67_6: ribosomal L10 family protein [K02864]
rplK (CH67_8): ribosomal protein L11 [K02867]
rplM (CH67_1553): ribosomal protein L13 [K02871]
rplN (CH67_524): ribosomal protein L14 [K02874]
rplO (CH67_533): ribosomal protein L15 [K02876]
rplP (CH67_521): ribosomal protein L16 [K02878]
rplQ (CH67_540): ribosomal protein L17 [K02879]
rplR (CH67_530): ribosomal protein L18 [K02881]
rplS (CH67_2149): ribosomal protein L19 [K02884]
rplT (CH67_1795): ribosomal protein L20 [K02887]
rplU (CH67_1852): ribosomal protein L21 [K02888]
rplV (CH67_519): ribosomal protein L22 [K02890]
rplW (CH67_516): 50S ribosomal protein L23 [K02892]
rplX (CH67_525): ribosomal protein L24 [K02895]
CH67_1287: ribosomal protein L25, Ctc-form [K02897]
rpmA (CH67_1851): ribosomal protein L27 [K02899]
rpmB (CH67_829): ribosomal protein L28 [K02902]
rpmC (CH67_522): ribosomal protein L29 [K02904]
rpmD (CH67_532): ribosomal protein L30 [K02907]
rpmE (CH67_1680): ribosomal protein L31 [K02909]
rpmF (CH67_1498): ribosomal protein L32 [K02911]
rpmG (CH67_828): ribosomal protein L33 [K02913]
rpmH (CH67_447): ribosomal protein L34 [K02914]
rpmI (CH67_1796): ribosomal protein L35 [K02916]
rpmJ (CH67_535): ribosomal protein L36 [K02919]
CH67_1530: 16S ribosomal RNA [K01977]
CH67_384: 16S ribosomal RNA [K01977]
CH67_740: 16S ribosomal RNA [K01977]
CH67_387: 23S ribosomal RNA [K01980]
CH67_743: 23S ribosomal RNA [K01980]
CH67_1533: 23S ribosomal RNA [K01980]
CH67_1534: 5S ribosomal RNA [K01985]
CH67_744: 5S ribosomal RNA [K01985]
CH67_388: 5S ribosomal RNA [K01985]
CH67_774: 5S ribosomal RNA [K01985]
